Fatty Acid Degradation in Yersinia enterocolitica subsp. palearctica Y11
Subsystem of KBase model GCF_000253175.1, a genome-scale metabolic model of Yersinia enterocolitica subsp. palearctica Y11. It holds 6 reactions and 5 genes.
The model file names no subsystems; reactions are grouped by the subsystem or pathway that their identifiers have in BiGG, VMH, KEGG or MetaCyc, so a group may be only a fragment of its pathway.

1. (S)-3-Hydroxybutanoyl-CoA:NAD+ oxidoreductase, EC 1.1.1.211, 1.1.1.35
   NAD + (S)-3-Hydroxybutyryl-CoA ⇌ NADH + H+ + Acetoacetyl-CoA  (cytosol)
   Genes: fadJ [Y11_RS00700] and fadB [Y11_RS16430]
   KEGG R01975

2. Acetyl-CoA:acetyl-CoA C-acetyltransferase, EC 2.3.1.9
   2 Acetyl-CoA ⇌ CoA + Acetoacetyl-CoA  (cytosol)
   Genes: (fadA [Y11_RS16425] and fadI [Y11_RS00695]) or (fadA [Y11_RS16425] and fadI [Y11_RS00695])
   KEGG R00238

3. acyl-CoA dehydrogenase (octanoyl-CoA)
   NADH + H+ + (2E)-Octenoyl-CoA → NAD + Octanoyl-CoA  (cytosol)
   Genes: fadE [Y11_RS10100]

4. acyl-CoA dehydrogenase (tetradecanoyl-CoA)
   NADH + H+ + (2E)-Tetradecenoyl-CoA → NAD + Myristoyl-CoA  (cytosol)
   Genes: fadE [Y11_RS10100]

5. (S)-3-Hydroxybutanoyl-CoA 3-epimerase, EC 5.1.2.3
   (S)-3-Hydroxybutyryl-CoA ⇌ (R)-3-Hydroxybutanoyl-CoA  (cytosol)
   Genes: fadJ [Y11_RS00700] and fadB [Y11_RS16430]
   KEGG R03276

6. (S)-3-Hydroxybutanoyl-CoA hydro-lyase, EC 4.2.1.-, 4.2.1.17, 4.2.1.55
   (S)-3-Hydroxybutyryl-CoA ⇌ H2O + Crotonyl-CoA  (cytosol)
   Genes: fadJ [Y11_RS00700] and fadB [Y11_RS16430]
   KEGG R03026

Genes: fadJ, fadB, fadA, fadI, fadE